Cardiolipin Biosynthesis CL(22:5(4Z,7Z,10Z,13Z,16Z)/20:2(11Z,14Z)/20:4(5Z,8Z,11Z,14Z)/20:4(5Z,8Z,11Z,14Z)) (SMP0713648)

Organism: Rattus norvegicus
Category: Metabolite Pathway / Metabolic

Description
Cardiolipin (CL) is an important component of the inner mitochondrial membrane where it constitutes about 20% of the total lipid composition. It is essential for the optimal function of numerous enzymes that are involved in mitochondrial energy metabolism (Wikipedia). Cardiolipin biosynthesis occurs mainly in the mitochondria, but there also exists an alternative synthesis route for CDP-diacylglycerol that takes place in the endoplasmic reticulum. This second route may supplement this pathway. All membrane-localized enzymes are coloured dark green in the image. First, dihydroxyacetone phosphate (or glycerone phosphate) from glycolysis is used by the cytosolic enzyme glycerol-3-phosphate dehydrogenase [NAD(+)] to synthesize sn-glycerol 3-phosphate. Second, the mitochondrial outer membrane enzyme glycerol-3-phosphate acyltransferase esterifies an acyl-group to the sn-1 position of sn-glycerol 3-phosphate to form 1-acyl-sn-glycerol 3-phosphate (lysophosphatidic acid or LPA). Third, the enzyme 1-acyl-sn-glycerol-3-phosphate acyltransferase converts LPA into phosphatidic acid (PA or 1,2-diacyl-sn-glycerol 3-phosphate) by esterifying an acyl-group to the sn-2 position of the glycerol backbone. PA is then transferred to the inner mitochondrial membrane to continue cardiolipin synthesis. Fourth, magnesium-dependent phosphatidate cytidylyltransferase catalyzes the conversion of PA into CDP-diacylglycerol. Fifth, CDP-diacylglycerol--glycerol-3-phosphate 3-phosphatidyltransferase synthesizes phosphatidylglycerophosphate (PGP). Sixth, phosphatidylglycerophosphatase and protein-tyrosine phosphatase dephosphorylates PGP to form phosphatidylglycerol (PG). Last, cardiolipin synthase catalyzes the synthesis of cardiolipin by transferring a phosphatidyl group from a second CDP-diacylglycerol to PG. It requires a divalent metal cation cofactor.

References
PMID 15057822, PMID 22673903, PMID 15489334, PMID 15632090